Pathway: Lipoic acid metabolism - Haemophilus influenzae 723
KEGG pathway hix00785
Organism: Haemophilus influenzae 723 (Prokaryotes > Bacteria > other Gammaproteobacteria > Haemophilus)
Projected from a reference pathway through KEGG orthologs, so not all of it need apply to this organism.
Class: Metabolism > Metabolism of cofactors and vitamins

## Pyruvate oxidation, pyruvate => acetyl-CoA (module M00307, complete in this genome)
1. Pyruvate + Thiamin diphosphate => 2-(alpha-Hydroxyethyl)thiamine diphosphate. Pyruvate + Thiamin diphosphate <=> 2-(alpha-Hydroxyethyl)thiamine diphosphate + CO2 (R00014, EC 1.2.4.1). Catalysed by pyruvate dehydrogenase E1 component: aceE (NTHI723_00329).
2. 2-(alpha-Hydroxyethyl)thiamine diphosphate + Enzyme N6-(lipoyl)lysine <=> [Dihydrolipoyllysine-residue acetyltransferase] S-acetyldihydrolipoyllysine + Thiamin diphosphate (R03270, EC 1.2.4.1). Catalysed by pyruvate dehydrogenase E1 component: aceE.
3. [Dihydrolipoyllysine-residue acetyltransferase] S-acetyldihydrolipoyllysine => Acetyl-CoA + Enzyme N6-(dihydrolipoyl)lysine. Acetyl-CoA + Enzyme N6-(dihydrolipoyl)lysine <=> CoA + [Dihydrolipoyllysine-residue acetyltransferase] S-acetyldihydrolipoyllysine (R02569, EC 2.3.1.12). Catalysed by pyruvate dehydrogenase E2 component (dihydrolipoyllysine-residue acetyltransferase): aceF (NTHI723_00330).
  Alternative to steps 1-3: Pyruvate => Acetyl-CoA. Pyruvate + CoA + NAD+ <=> Acetyl-CoA + CO2 + NADH + H+ (R00209, EC 1.2.1.104). Catalysed by pyruvate dehydrogenase E1 component: aceE; dihydrolipoyl dehydrogenase: lpdA (NTHI723_00331); pyruvate dehydrogenase E2 component (dihydrolipoyllysine-residue acetyltransferase): aceF.
4. Enzyme N6-(dihydrolipoyl)lysine <=> Enzyme N6-(lipoyl)lysine. Enzyme N6-(dihydrolipoyl)lysine + NAD+ <=> Enzyme N6-(lipoyl)lysine + NADH + H+ (R07618, EC 1.8.1.4). Catalysed by dihydrolipoyl dehydrogenase: lpdA.

## Lipoic acid biosynthesis, plants and bacteria, octanoyl-ACP => dihydrolipoyl-E2/H (module M00881, complete in this genome)
1. Octanoyl-[acp] => [Lipoyl-carrier protein E2]-N6-octanoyl-L-lysine. Octanoyl-[acp] + Lipoyl-carrier protein E2 <=> [Lipoyl-carrier protein E2]-N6-octanoyl-L-lysine + Acyl-carrier protein (R12427, EC 2.3.1.181). Catalysed by lipoyl(octanoyl) transferase: lipB (NTHI723_01690).
2. [Lipoyl-carrier protein E2]-N6-octanoyl-L-lysine => Enzyme N6-(dihydrolipoyl)lysine. [Lipoyl-carrier protein E2]-N6-octanoyl-L-lysine + [Fe-S] cluster scaffold protein carrying a [4Fe-4S]2+ cluster + 2 S-Adenosyl-L-methionine + 2 Reduced [2Fe-2S] ferredoxin + 8 H+ <=> Enzyme N6-(dihydrolipoyl)lysine + [Fe-S] cluster scaffold protein + 2 Hydrogen sulfide + 4 Fe2+ + 2 L-Methionine + 2 5'-Deoxyadenosine + 2 Oxidized [2Fe-2S] ferredoxin (R12423, EC 2.8.1.8). Catalysed by lipoyl synthase: lipA (NTHI723_01691).
3. From the substrate of step 1: Octanoyl-[acp] => [Glycine cleavage system H]-N6-octanoyl-L-lysine. Octanoyl-[acp] + Glycine cleavage system H <=> [Glycine cleavage system H]-N6-octanoyl-L-lysine + Acyl-carrier protein (R12428, EC 2.3.1.181). Catalysed by lipoyl(octanoyl) transferase: lipB.
4. [Glycine cleavage system H]-N6-octanoyl-L-lysine => Dihydrolipoylprotein. [Glycine cleavage system H]-N6-octanoyl-L-lysine + [Fe-S] cluster scaffold protein carrying a [4Fe-4S]2+ cluster + 2 S-Adenosyl-L-methionine + 2 Reduced [2Fe-2S] ferredoxin + 8 H+ <=> Dihydrolipoylprotein + [Fe-S] cluster scaffold protein + 2 Hydrogen sulfide + 4 Fe2+ + 2 L-Methionine + 2 5'-Deoxyadenosine + 2 Oxidized [2Fe-2S] ferredoxin (R12424, EC 2.8.1.8). Catalysed by lipoyl synthase: lipA.

## Further reactions
  Dihydrolipoylprotein <=> Lipoylprotein. Dihydrolipoylprotein + NAD+ <=> Lipoylprotein + NADH + H+ (R03815, EC 1.8.1.4). Catalysed by dihydrolipoyl dehydrogenase: lpdA.
  2-Oxoglutarate + Thiamin diphosphate => 3-Carboxy-1-hydroxypropyl-ThPP. 2-Oxoglutarate + Thiamin diphosphate <=> 3-Carboxy-1-hydroxypropyl-ThPP + CO2 (R00621, EC 1.2.4.2). Catalysed by 2-oxoglutarate dehydrogenase E1 component: sucA (NTHI723_00357).
  3-Carboxy-1-hydroxypropyl-ThPP + Enzyme N6-(lipoyl)lysine <=> [Dihydrolipoyllysine-residue succinyltransferase] S-succinyldihydrolipoyllysine + Thiamin diphosphate (R03316, EC 1.2.4.2). Catalysed by 2-oxoglutarate dehydrogenase E1 component: sucA.
  [Dihydrolipoyllysine-residue succinyltransferase] S-glutaryldihydrolipoyllysine => Enzyme N6-(dihydrolipoyl)lysine + Glutaryl-CoA. Glutaryl-CoA + Enzyme N6-(dihydrolipoyl)lysine <=> CoA + [Dihydrolipoyllysine-residue succinyltransferase] S-glutaryldihydrolipoyllysine (R02571, EC 2.3.1.61). Catalysed by 2-oxoglutarate dehydrogenase E2 component (dihydrolipoamide succinyltransferase): sucB (NTHI723_00356).
  [Dihydrolipoyllysine-residue succinyltransferase] S-succinyldihydrolipoyllysine => Succinyl-CoA + Enzyme N6-(dihydrolipoyl)lysine. Succinyl-CoA + Enzyme N6-(dihydrolipoyl)lysine <=> CoA + [Dihydrolipoyllysine-residue succinyltransferase] S-succinyldihydrolipoyllysine (R02570, EC 2.3.1.61). Catalysed by 2-oxoglutarate dehydrogenase E2 component (dihydrolipoamide succinyltransferase): sucB.

## Modules complete in this genome
  Pyruvate oxidation, pyruvate => acetyl-CoA (M00307)
  Lipoic acid biosynthesis, plants and bacteria, octanoyl-ACP => dihydrolipoyl-E2/H (M00881)
